Metabolic pathways - Micromonospora chalcea (part 6 of 8)
KEGG pathway mchl01100
Organism: Micromonospora chalcea (Prokaryotes > Bacteria > Actinomycetota > Micromonospora)
Projected from a reference pathway through KEGG orthologs, so not all of it need apply to this organism.

Further reactions
* 2-Oxoadipate <=> Glutaryl-CoA. 2-Oxoadipate + CoA + NAD+ <=> Glutaryl-CoA + CO2 + NADH + H+ (R01933, EC 1.2.1.-). Catalysed by dihydrolipoyl dehydrogenase: lpdA.
* Malonyl-[acyl-carrier protein] + Hexadecanoyl-[acp] <=> 3-Oxostearoyl-[acp]. Hexadecanoyl-[acp] + Malonyl-[acyl-carrier protein] <=> 3-Oxostearoyl-[acp] + Acyl-carrier protein + CO2 (R07762, EC 2.3.1.179). Catalysed by 3-oxoacyl-[acyl-carrier-protein] synthase II: PVK74_07660, PVK74_07675, PVK74_09045, fabF.
* 3-Oxostearoyl-[acp] <=> (3R)-3-Hydroxyoctadecanoyl-[acyl-carrier protein]. 3-Oxostearoyl-[acp] + NADPH + H+ <=> (3R)-3-Hydroxyoctadecanoyl-[acyl-carrier protein] + NADP+ (R07763, EC 1.1.1.100). Catalysed by 3-oxoacyl-[acyl-carrier protein] reductase: PVK74_00135, PVK74_03865, PVK74_09180, PVK74_11585, PVK74_13905, PVK74_14500, PVK74_15670, fabG, PVK74_22045, PVK74_24620.
* Retinol <=> Retinal. Retinol + NAD+ <=> Retinal + NADH + H+ (R02124, EC 1.1.1.1). Catalysed by S-(hydroxymethyl)glutathione dehydrogenase / alcohol dehydrogenase: PVK74_02190; alcohol dehydrogenase, propanol-preferring: PVK74_01045, adhP (PVK74_02705), PVK74_06505.
* CoA <=> Acyl-carrier protein. CoA + Apo-[acyl-carrier protein] <=> Adenosine 3',5'-bisphosphate + Acyl-carrier protein (R01625, EC 2.7.8.7, 2.7.8.-). Catalysed by enterobactin synthetase component D / holo-[acyl-carrier protein] synthase: PVK74_10270; 4'-phosphopantetheinyl transferase: PVK74_09030.
* Acyl-carrier protein <=> Pantetheine 4'-phosphate. Acyl-carrier protein + H2O <=> Pantetheine 4'-phosphate + Apo-[acyl-carrier protein] (R01623, EC 3.1.4.14). Catalysed by [acyl-carrier-protein] phosphodiesterase: PVK74_01110, PVK74_10355.
* Hexadecanoyl-[acp] <=> Hexadecenoyl-[acyl-carrier protein]. Hexadecanoyl-[acp] + 2 Reduced ferredoxin + Oxygen + 2 H+ <=> Hexadecenoyl-[acyl-carrier protein] + 2 Oxidized ferredoxin + 2 H2O (R08161, EC 1.14.19.2). Catalysed by acyl-[acyl-carrier protein] desaturase: PVK74_02280.
* Malonyl-CoA <=> 3-Hydroxyhexadeca-4,6,8,10,12,14-hexaenoyl-[acp]. 8 Malonyl-CoA + 7 NADPH + 7 H+ + Acyl-carrier protein <=> 3-Hydroxyhexadeca-4,6,8,10,12,14-hexaenoyl-[acp] + 8 CoA + 8 CO2 + 6 H2O + 7 NADP+ (R11435). Catalysed by enediyne polyketide synthase: PVK74_00340.
* Acetoacetyl-CoA <=> Acetoacetate. ATP + Acetoacetate + CoA <=> AMP + Diphosphate + Acetoacetyl-CoA (R01357, EC 6.2.1.16). Catalysed by acetoacetyl-CoA synthetase: PVK74_25990.
* Acetoacetyl-CoA <=> (S)-3-Hydroxybutanoyl-CoA. (S)-3-Hydroxybutanoyl-CoA + NADP+ <=> Acetoacetyl-CoA + NADPH + H+ (R01976, EC 1.1.1.157). Catalysed by 3-hydroxybutyryl-CoA dehydrogenase: PVK74_15815, PVK74_15890, PVK74_22165.
* Butanoyl-CoA <=> Crotonoyl-CoA. Butanoyl-CoA + NADP+ <=> Crotonoyl-CoA + NADPH + H+ (R09738, EC 1.3.1.86). Catalysed by crotonyl-CoA reductase: ccrA (PVK74_15775).
* 3-Oxopropanoate <=> beta-Alanine. beta-Alanine + 2-Oxoglutarate <=> 3-Oxopropanoate + L-Glutamate (R00908, EC 2.6.1.19, 2.6.1.55). Catalysed by 4-aminobutyrate aminotransferase: PVK74_11140; 4-aminobutyrate aminotransferase / (S)-3-amino-2-methylpropionate transaminase / 5-aminovalerate transaminase: gabT; taurine---2-oxoglutarate transaminase: PVK74_15645.
* Propanoyl-CoA <=> Propanoyl phosphate. Propanoyl-CoA + Orthophosphate <=> Propanoyl phosphate + CoA (R00921, EC 2.3.1.8). Catalysed by phosphate acetyltransferase: pta.
* Propanoyl-CoA <=> 2-Methylacetoacetyl-CoA. Propanoyl-CoA + Acetyl-CoA <=> CoA + 2-Methylacetoacetyl-CoA (R00927, EC 2.3.1.16). Catalysed by acetyl-CoA acyltransferase: PVK74_03195, PVK74_20375, PVK74_29330.
* Propanoyl-CoA <=> Enzyme N6-(S-propyldihydrolipoyl)lysine. Propanoyl-CoA + Enzyme N6-(dihydrolipoyl)lysine <=> CoA + Enzyme N6-(S-propyldihydrolipoyl)lysine (R10998, EC 2.3.1.168). Catalysed by 2-oxoisovalerate dehydrogenase E2 component (dihydrolipoyl transacylase): PVK74_07495, PVK74_15660, PVK74_21755.
* 2,5-Dichloro-4-oxohex-2-enedioate <=> 2,5-Dichloro-carboxymethylenebut-2-en-4-olide. 2,5-Dichloro-carboxymethylenebut-2-en-4-olide + H2O <=> 2,5-Dichloro-4-oxohex-2-enedioate (R06835, EC 3.1.1.45). Catalysed by carboxymethylenebutenolidase: PVK74_25765.
* L-Glutamate <=> L-Glutamine. L-Glutamine + H2O <=> L-Glutamate + Ammonia (R00256, EC 3.5.1.2, 6.3.5.5). Catalysed by carbamoyl-phosphate synthase large subunit: PVK74_01510, carB; carbamoyl-phosphate synthase small subunit: carA; phosphoribosylformylglycinamidine synthase subunit PurQ / glutaminase: purQ.
* 2-Oxoglutarate <=> L-Glutamate. 2 L-Glutamate + NADP+ <=> L-Glutamine + 2-Oxoglutarate + NADPH + H+ (R00114, EC 1.4.1.13). Catalysed by glutamate synthase (NADPH) large chain: gltB; glutamate synthase (NADPH) small chain: PVK74_12185.
* L-Glutamate <=> (S)-1-Pyrroline-5-carboxylate. (S)-1-Pyrroline-5-carboxylate + NAD+ + 2 H2O <=> L-Glutamate + NADH + H+ (R00707, EC 1.2.1.88). Catalysed by 1-pyrroline-5-carboxylate dehydrogenase: pruA.
* 2-Oxoglutarate <=> L-Glutamate. L-Glutamate + NAD+ + H2O <=> 2-Oxoglutarate + Ammonia + NADH + H+ (R00243, EC 1.4.1.2). Catalysed by glutamate dehydrogenase: PVK74_15605.
* Glycine + 2-Oxoglutarate <=> Glyoxylate + L-Glutamate. Glycine + H2O + Oxygen <=> Glyoxylate + Ammonia + Hydrogen peroxide (R00366, EC 1.4.3.3). Catalysed by D-amino-acid oxidase: PVK74_00910, PVK74_00965.
* L-erythro-4-Hydroxyglutamate <=> L-1-Pyrroline-3-hydroxy-5-carboxylate. L-1-Pyrroline-3-hydroxy-5-carboxylate + NAD+ + 2 H2O <=> L-erythro-4-Hydroxyglutamate + NADH + H+ (R04444, EC 1.2.1.88). Catalysed by 1-pyrroline-5-carboxylate dehydrogenase: pruA.
* L-erythro-4-Hydroxyglutamate <=> L-1-Pyrroline-3-hydroxy-5-carboxylate. L-1-Pyrroline-3-hydroxy-5-carboxylate + NADP+ + 2 H2O <=> L-erythro-4-Hydroxyglutamate + NADPH + H+ (R04445, EC 1.2.1.88). Catalysed by 1-pyrroline-5-carboxylate dehydrogenase: pruA.
* L-erythro-4-Hydroxyglutamate <=> L-4-Hydroxyglutamate semialdehyde. L-erythro-4-Hydroxyglutamate + NADH + H+ <=> L-4-Hydroxyglutamate semialdehyde + NAD+ + H2O (R05051, EC 1.2.1.88). Catalysed by 1-pyrroline-5-carboxylate dehydrogenase: pruA.
* Glyoxylate <=> Glycolate. Glycolate + Acceptor <=> Glyoxylate + Reduced acceptor (R00476, EC 1.1.99.14). Catalysed by glycolate dehydrogenase FAD-linked subunit: PVK74_18860; glycolate dehydrogenase FAD-binding subunit: PVK74_22700.
* Pyridoxine <=> Pyridoxine phosphate. ATP + Pyridoxine <=> ADP + Pyridoxine phosphate (R01909, EC 2.7.1.35). Catalysed by pyridoxine kinase: pdxY (PVK74_06215).
* Glycine <=> L-Threonine. L-Threonine <=> Glycine + Acetaldehyde (R00751, EC 4.1.2.48). Catalysed by threonine aldolase: PVK74_12665.
* Acetate <=> Acetyl adenylate. ATP + Acetate <=> Diphosphate + Acetyl adenylate (R00316, EC 6.2.1.1). Catalysed by acetyl-CoA synthetase: acs.
* Acetyl adenylate <=> Acetyl-CoA. Acetyl adenylate + CoA <=> AMP + Acetyl-CoA (R00236, EC 6.2.1.1). Catalysed by acetyl-CoA synthetase: acs.
* Acetaldehyde <=> Acetate. Acetaldehyde + NAD+ + H2O <=> Acetate + NADH + H+ (R00710, EC 1.2.1.3). Catalysed by aldehyde dehydrogenase (NAD+): PVK74_02185, PVK74_25275.
* Acetaldehyde <=> Acetate. Acetaldehyde + NADP+ + H2O <=> Acetate + NADPH + H+ (R00711, EC 1.2.1.-). Catalysed by aldehyde dehydrogenase: PVK74_26140.
* Pyruvate <=> Acetyl-CoA. Acetyl-CoA + Formate <=> CoA + Pyruvate (R00212, EC 2.3.1.54). Catalysed by formate C-acetyltransferase: pflB (PVK74_02700).
* Pyruvate <=> (R)-Lactate. (R)-Lactate + Acceptor <=> Pyruvate + Reduced acceptor (R00297, EC 1.1.99.6). Catalysed by D-lactate dehydrogenase: PVK74_06990.
* Pyruvate <=> L-Cysteine. L-Cysteine + H2O <=> Hydrogen sulfide + Pyruvate + Ammonia (R00782, EC 4.4.1.1, 4.4.1.13, 4.4.1.28). Catalysed by cystathionine gamma-lyase: PVK74_27895; cysteine-S-conjugate beta-lyase: PVK74_05720; L-cysteine desulfidase: PVK74_22820.
* L-Cystine <=> Thiocysteine. L-Cystine + H2O <=> Pyruvate + Ammonia + Thiocysteine (R02408, EC 4.4.1.1, 4.4.1.13). Catalysed by cystathionine gamma-lyase: PVK74_27895; cysteine-S-conjugate beta-lyase: PVK74_05720.
* L-Cysteate <=> Pyruvate. L-Cysteate + H2O <=> Pyruvate + HSO3- + Ammonia (R07634, EC 4.4.1.25). Catalysed by L-cysteate sulfo-lyase: PVK74_01500.
* D-Alanine <=> D-Alanyl-D-alanine. ATP + 2 D-Alanine <=> ADP + Orthophosphate + D-Alanyl-D-alanine (R01150, EC 6.3.2.4). Catalysed by D-alanine-D-alanine ligase: PVK74_21010, PVK74_26165, PVK74_27925.
* Pyruvate <=> Mercaptopyruvate. Mercaptopyruvate + Thioredoxin <=> Hydrogen sulfide + Pyruvate + Thioredoxin disulfide (R03105, EC 2.8.1.2). Catalysed by thiosulfate/3-mercaptopyruvate sulfurtransferase: PVK74_18720, PVK74_21345, PVK74_29070.
* Pyruvate <=> Acetate. Pyruvate + Ubiquinone + H2O <=> Acetate + Ubiquinol + CO2 (R03145, EC 1.2.5.1). Catalysed by pyruvate dehydrogenase (quinone): PVK74_04605, PVK74_11195.
* L-Cysteine + [Enzyme]-cysteine <=> [Enzyme]-S-sulfanylcysteine. [Enzyme]-cysteine + L-Cysteine <=> [Enzyme]-S-sulfanylcysteine + L-Alanine (R07460, EC 2.8.1.7). Catalysed by cysteine desulfurase: PVK74_13000, PVK74_27535.
* Taurine <=> Sulfoacetaldehyde. Taurine + 2-Oxoglutarate <=> Sulfoacetaldehyde + L-Glutamate (R01684, EC 2.6.1.55). Catalysed by taurine---2-oxoglutarate transaminase: PVK74_15645.
* Phosphoenolpyruvate <=> Pyruvate. Nucleoside triphosphate + Pyruvate <=> NDP + Phosphoenolpyruvate (R02320, EC 2.7.1.40). Catalysed by pyruvate kinase: pyk.
* Enolpyruvoyl-2-diphospho-5'-guanosine <=> Dehydro coenzyme F420-0. Enolpyruvoyl-2-diphospho-5'-guanosine + 7,8-Didemethyl-8-hydroxy-5-deazariboflavin <=> GMP + Dehydro coenzyme F420-0 (R12648, EC 2.7.8.28). Catalysed by LPPG:FO 2-phospho-L-lactate transferase: cofD.
* Oxaloacetate <=> L-Aspartate. L-Aspartate + H2O + Oxygen <=> Oxaloacetate + Ammonia + Hydrogen peroxide (R00357, EC 1.4.3.16). Catalysed by L-aspartate oxidase: PVK74_19415.
* 2-Oxoglutarate <=> Succinyl-CoA. 2-Oxoglutarate + CoA + NAD+ <=> Succinyl-CoA + CO2 + NADH + H+ (R08549, EC 1.2.1.105). Catalysed by dihydrolipoyl dehydrogenase: lpdA; multifunctional 2-oxoglutarate metabolism enzyme: PVK74_16340.
* D-Glutamate <=> D-Glutamine. D-Glutamine + H2O <=> D-Glutamate + Ammonia (R01579, EC 3.5.1.2). Catalysed by phosphoribosylformylglycinamidine synthase subunit PurQ / glutaminase: purQ.
* Succinate semialdehyde <=> 2,4-Dihydroxyhept-2-enedioate. Succinate semialdehyde + Pyruvate <=> 2,4-Dihydroxyhept-2-enedioate (R01647, EC 4.1.2.52). Catalysed by 4-hydroxy-2-oxoheptanedioate aldolase: PVK74_00655.
* 2-Methylpropanoyl-CoA <=> 2-Methylprop-2-enoyl-CoA. 2-Methylpropanoyl-CoA + Acceptor <=> 2-Methylprop-2-enoyl-CoA + Reduced acceptor (R02661, EC 1.3.8.5, 1.3.8.7). Catalysed by acyl-CoA dehydrogenase: PVK74_02175, PVK74_03280, PVK74_08620, PVK74_19685, PVK74_29550; short-chain 2-methylacyl-CoA dehydrogenase: PVK74_21400.
* 2-Methylprop-2-enoyl-CoA <=> (S)-3-Hydroxyisobutyryl-CoA. 2-Methylprop-2-enoyl-CoA + H2O <=> (S)-3-Hydroxyisobutyryl-CoA (R04224, EC 4.2.1.17). Catalysed by enoyl-CoA hydratase: PVK74_27470.
* (S)-Methylmalonate semialdehyde <=> Propanoyl-CoA. (S)-Methylmalonate semialdehyde + CoA + NAD+ <=> Propanoyl-CoA + CO2 + NADH + H+ (R00935, EC 1.2.1.27). Catalysed by malonate-semialdehyde dehydrogenase (acetylating) / methylmalonate-semialdehyde dehydrogenase: PVK74_15640.
* (S)-Methylmalonate semialdehyde <=> Methylmalonate. (S)-Methylmalonate semialdehyde + NAD+ + H2O <=> Methylmalonate + NADH + H+ (R03869, EC 1.2.1.3). Catalysed by aldehyde dehydrogenase (NAD+): PVK74_02185, PVK74_25275.
* (S)-Methylmalonate semialdehyde <=> L-3-Aminoisobutanoate. L-3-Aminoisobutanoate + 2-Oxoglutarate <=> (S)-Methylmalonate semialdehyde + L-Glutamate (R04188, EC 2.6.1.22). Catalysed by 4-aminobutyrate aminotransferase / (S)-3-amino-2-methylpropionate transaminase / 5-aminovalerate transaminase: gabT.
* 2-Methylpropanoyl-CoA <=> [Dihydrolipoyllysine-residue (2-methylpropanoyl)transferase] S-(2-methylpropanoyl)dihydrolipoyllysine. 2-Methylpropanoyl-CoA + Enzyme N6-(dihydrolipoyl)lysine <=> CoA + [Dihydrolipoyllysine-residue (2-methylpropanoyl)transferase] S-(2-methylpropanoyl)dihydrolipoyllysine (R02662, EC 2.3.1.168). Catalysed by 2-oxoisovalerate dehydrogenase E2 component (dihydrolipoyl transacylase): PVK74_07495, PVK74_15660, PVK74_21755.
* Phenylpyruvate <=> 2-Hydroxyphenylacetate. Phenylpyruvate + Oxygen <=> 2-Hydroxyphenylacetate + CO2 (R01372, EC 1.13.11.27). Catalysed by 4-hydroxyphenylpyruvate dioxygenase: hppD.
* 2-Phenylacetamide <=> Phenylacetic acid. 2-Phenylacetamide + H2O <=> Phenylacetic acid + Ammonia (R02540, EC 3.5.1.4). Catalysed by amidase: PVK74_15010, PVK74_25910.
* Maleylpyruvate <=> 3-Fumarylpyruvate (R03868, EC 5.2.1.4). Catalysed by maleylpyruvate isomerase: PVK74_11810.
* L-Phenylalanine <=> 2-Phenylacetamide. L-Phenylalanine + Oxygen <=> 2-Phenylacetamide + CO2 (R00698, EC 1.11.1.21). Catalysed by catalase-peroxidase: katG (PVK74_08925).
* 3-(4-Hydroxyphenyl)pyruvate <=> (S)-4-Hydroxymandelate. 3-(4-Hydroxyphenyl)pyruvate + Oxygen <=> (S)-4-Hydroxymandelate + CO2 (R06632, EC 1.13.11.46). Catalysed by 4-hydroxymandelate synthase: hppD (PVK74_07655).
* (S)-4-Hydroxymandelate <=> 4-Hydroxyphenylglyoxylate. (S)-4-Hydroxymandelate + Oxygen <=> 4-Hydroxyphenylglyoxylate + Hydrogen peroxide (R06633, EC 1.1.3.46). Catalysed by 4-hydroxymandelate oxidase: PVK74_07585, PVK74_09870.
* 4-Hydroxyphenylglyoxylate <=> L-4-Hydroxyphenylglycine. 4-Hydroxyphenylglyoxylate + L-Tyrosine <=> L-4-Hydroxyphenylglycine + 3-(4-Hydroxyphenyl)pyruvate (R06626, EC 2.6.1.103). Catalysed by (S)-3,5-dihydroxyphenylglycine transaminase: PVK74_07580.
* Mandelonitrile <=> Prunasin. Prunasin + H2O <=> Mandelonitrile + D-Glucose (R02558, EC 3.2.1.21). Catalysed by beta-glucosidase: PVK74_05990; beta-glucosidase: PVK74_05785, PVK74_10495, PVK74_10885, PVK74_13700, PVK74_18585, PVK74_29540.
* Prunasin <=> Amygdalin. Prunasin + D-Glucose <=> Amygdalin + H2O (R02985, EC 3.2.1.21). Catalysed by beta-glucosidase: PVK74_05990; beta-glucosidase: PVK74_05785, PVK74_10495, PVK74_10885, PVK74_13700, PVK74_18585, PVK74_29540.
* Quercetin <=> Isoquercitrin. Isoquercitrin + H2O <=> Quercetin + beta-D-Glucose (R13065, EC 3.2.1.21). Catalysed by beta-glucosidase: PVK74_05990; beta-glucosidase: PVK74_05785, PVK74_10495, PVK74_10885, PVK74_13700, PVK74_18585, PVK74_29540.
* 4-Coumaryl alcohol <=> p-Hydroxyphenyl lignin (R04007, EC 1.11.1.21). Catalysed by catalase-peroxidase: katG.
* Coniferyl alcohol <=> Guaiacyl lignin (R02596, EC 1.11.1.21). Catalysed by catalase-peroxidase: katG.
* Sinapyl alcohol <=> Syringyl lignin (R03919, EC 1.11.1.21). Catalysed by catalase-peroxidase: katG.
* Itaconate <=> Itaconyl-CoA. ATP + Itaconate + CoA <=> ADP + Orthophosphate + Itaconyl-CoA (R02404, EC 6.2.1.5). Catalysed by succinyl-CoA synthetase alpha subunit: sucD; succinyl-CoA synthetase beta subunit: sucC.
* 2-Aminomuconate <=> gamma-Oxalocrotonate. 2-Aminomuconate + H2O <=> gamma-Oxalocrotonate + Ammonia (R03887, EC 3.5.99.5). Catalysed by 2-aminomuconate deaminase: PVK74_15025.
* D-Fructose 6-phosphate <=> D-Fructose 1,6-bisphosphate. Diphosphate + D-Fructose 6-phosphate <=> Orthophosphate + D-Fructose 1,6-bisphosphate (R00764, EC 2.7.1.90). Catalysed by ATP-dependent phosphofructokinase / diphosphate-dependent phosphofructokinase: PVK74_12800.
* D-Ribulose 5-phosphate <=> D-Ribitol 5-phosphate. D-Ribitol 5-phosphate + NADP+ <=> D-Ribulose 5-phosphate + NADPH + H+ (R01525, EC 1.1.1.405). Catalysed by ribitol-5-phosphate 2-dehydrogenase (NADP+) / D-ribitol-5-phosphate cytidylyltransferase: PVK74_01280.
* D-Ribulose 5-phosphate <=> D-Ribulose. ATP + D-Ribulose <=> ADP + D-Ribulose 5-phosphate (R01526, EC 2.7.1.16). Catalysed by L-ribulokinase: araB (PVK74_08830).
* GTP <=> Guanosine 3'-diphosphate 5'-triphosphate. ATP + GTP <=> AMP + Guanosine 3'-diphosphate 5'-triphosphate (R00429, EC 2.7.6.5). Catalysed by GTP diphosphokinase / guanosine-3',5'-bis(diphosphate) 3'-diphosphatase: PVK74_02255, PVK74_12925.
* Guanosine 3'-diphosphate 5'-triphosphate <=> Guanosine 3',5'-bis(diphosphate). Guanosine 3'-diphosphate 5'-triphosphate + H2O <=> Guanosine 3',5'-bis(diphosphate) + Orthophosphate (R03409, EC 3.6.1.11, 3.6.1.40). Catalysed by exopolyphosphatase / guanosine-5'-triphosphate,3'-diphosphate pyrophosphatase: PVK74_18490, PVK74_25735.
* Guanosine 3',5'-bis(diphosphate) <=> GDP. Guanosine 3',5'-bis(diphosphate) + H2O <=> GDP + Diphosphate (R00336, EC 3.1.7.2). Catalysed by GTP diphosphokinase / guanosine-3',5'-bis(diphosphate) 3'-diphosphatase: PVK74_02255, PVK74_12925.
* GDP <=> GTP. GTP + Pyruvate <=> GDP + Phosphoenolpyruvate (R00430, EC 2.7.1.40). Catalysed by pyruvate kinase: pyk.
* Guanine <=> GMP. GMP + Diphosphate <=> Guanine + 5-Phospho-alpha-D-ribose 1-diphosphate (R01229, EC 2.4.2.8). Catalysed by hypoxanthine phosphoribosyltransferase: hpt (PVK74_19570).
* Xanthine <=> Xanthosine 5'-phosphate. Xanthosine 5'-phosphate + Diphosphate <=> Xanthine + 5-Phospho-alpha-D-ribose 1-diphosphate (R02142, EC 2.4.2.8). Catalysed by hypoxanthine phosphoribosyltransferase: hpt.
* Xanthosine 5'-phosphate <=> Xanthosine. Xanthosine 5'-phosphate + H2O <=> Xanthosine + Orthophosphate (R02719, EC 3.1.3.5). Catalysed by 5'-nucleotidase: PVK74_19805; 5'-nucleotidase: PVK74_11265; 5'/3'-nucleotidase: PVK74_01000.
* Xanthosine <=> Xanthine. Xanthosine + Orthophosphate <=> Xanthine + alpha-D-Ribose 1-phosphate (R02297, EC 2.4.2.1). Catalysed by purine-nucleoside phosphorylase: deoD.
* dGTP <=> dGMP. dGTP + H2O <=> dGMP + Diphosphate (R01855, EC 3.6.1.-). Catalysed by XTP/dITP diphosphohydrolase: rdgB (PVK74_27060).
* dGTP <=> Deoxyguanosine. dGTP + H2O <=> Deoxyguanosine + Triphosphate (R01856, EC 3.1.5.1). Catalysed by dGTPase: dgt (PVK74_01535), PVK74_14310.
* Deoxyguanosine <=> dGMP. dGMP + H2O <=> Deoxyguanosine + Orthophosphate (R01968, EC 3.1.3.5). Catalysed by 5'-nucleotidase: PVK74_19805; 5'-nucleotidase: PVK74_11265; 5'/3'-nucleotidase: PVK74_01000.
* Deoxyguanosine <=> Guanine. Deoxyguanosine + Orthophosphate <=> Guanine + 2-Deoxy-D-ribose 1-phosphate (R01969, EC 2.4.2.1). Catalysed by purine-nucleoside phosphorylase: deoD.
* Folinic acid <=> 5,10-Methenyltetrahydrofolate. ATP + Folinic acid + H+ <=> ADP + Orthophosphate + 5,10-Methenyltetrahydrofolate (R02301, EC 6.3.3.2). Catalysed by 5-formyltetrahydrofolate cyclo-ligase: PVK74_24780.
* Tetrahydrofolate <=> 10-Formyltetrahydrofolate. L-Methionyl-tRNA + 10-Formyltetrahydrofolate <=> Tetrahydrofolate + N-Formylmethionyl-tRNA (R03940, EC 2.1.2.9). Catalysed by methionyl-tRNA formyltransferase: fmt (PVK74_02505).
* Tetrahydrofolate <=> 5,10-Methenyltetrahydrofolate. 5'-Phosphoribosylglycinamide + 5,10-Methenyltetrahydrofolate + H2O <=> 5'-Phosphoribosyl-N-formylglycinamide + Tetrahydrofolate (R04326, EC 2.1.2.2). Catalysed by phosphoribosylglycinamide formyltransferase 1: purN.
* Methanethiol <=> Hydrogen sulfide. Methanethiol + Oxygen + H2O <=> Hydrogen sulfide + Formaldehyde + Hydrogen peroxide (R01851, EC 1.8.3.4). Catalysed by methanethiol oxidase: PVK74_08160.
* Thiosulfate <=> Sulfite. Thiosulfate + Cyanide ion <=> Sulfite + Thiocyanate (R01931, EC 2.8.1.1). Catalysed by thiosulfate/3-mercaptopyruvate sulfurtransferase: PVK74_18720, PVK74_21345, PVK74_29070.
* Adenylyl sulfate <=> P1,P4-Bis(5'-adenosyl)tetraphosphate. Adenylyl sulfate + ATP <=> Sulfate + P1,P4-Bis(5'-adenosyl)tetraphosphate (R01618, EC 2.7.7.53). Catalysed by ATP adenylyltransferase: PVK74_02065.
* AMP <=> Adenosine. ATP + Adenosine <=> ADP + AMP (R00185, EC 2.7.1.20). Catalysed by adenosine kinase: PVK74_13015.
* Adenosine <=> Adenine. Adenosine + Orthophosphate <=> Adenine + alpha-D-Ribose 1-phosphate (R01561, EC 2.4.2.1). Catalysed by purine-nucleoside phosphorylase: deoD.
* AMP <=> Adenine. AMP + Diphosphate <=> Adenine + 5-Phospho-alpha-D-ribose 1-diphosphate (R00190, EC 2.4.2.7). Catalysed by adenine phosphoribosyltransferase: PVK74_02250, PVK74_21675.
* P1,P4-Bis(5'-adenosyl)tetraphosphate <=> ADP. ADP + ATP <=> Orthophosphate + P1,P4-Bis(5'-adenosyl)tetraphosphate (R00126, EC 2.7.7.53). Catalysed by ATP adenylyltransferase: PVK74_02065.
* 3',5'-Cyclic AMP <=> AMP. 3',5'-Cyclic AMP + H2O <=> AMP (R00191, EC 3.1.4.53). Catalysed by 3',5'-cyclic-AMP phosphodiesterase: PVK74_19815.
* dATP <=> dADP. dATP + Pyruvate <=> dADP + Phosphoenolpyruvate (R01138, EC 2.7.1.40). Catalysed by pyruvate kinase: pyk.
* dADP <=> dAMP. ATP + dAMP <=> ADP + dADP (R01547, EC 2.7.4.3). Catalysed by adenylate kinase: PVK74_17680, PVK74_30450.
* dAMP <=> Deoxyadenosine. dAMP + H2O <=> Deoxyadenosine + Orthophosphate (R02088, EC 3.1.3.5). Catalysed by 5'-nucleotidase: PVK74_19805; 5'-nucleotidase: PVK74_11265; 5'/3'-nucleotidase: PVK74_01000.
* Deoxyadenosine <=> Deoxyinosine. Deoxyadenosine + H2O <=> Deoxyinosine + Ammonia (R02556, EC 3.5.4.4). Catalysed by adenosine deaminase: add, PVK74_25185.
* Deoxyadenosine <=> Adenine. Deoxyadenosine + Orthophosphate <=> Adenine + 2-Deoxy-D-ribose 1-phosphate (R02557, EC 2.4.2.1). Catalysed by purine-nucleoside phosphorylase: deoD.
* Methanesulfonic acid <=> Sulfite. Methanesulfonic acid + Reduced FMN + Oxygen <=> FMN + Sulfite + H2O + Formaldehyde (R10206, EC 1.14.14.34, 1.14.14.5). Catalysed by FMN reductase: PVK74_02675; alkanesulfonate monooxygenase: PVK74_08140.
* L-Methionine <=> Methanethiol. L-Methionine + H2O <=> Methanethiol + Ammonia + 2-Oxobutanoate (R00654, EC 4.4.1.11). Catalysed by methionine-gamma-lyase: PVK74_12050.
* Cob(I)yrinate a,c diamide <=> Adenosyl cobyrinate a,c diamide. Cob(I)yrinate a,c diamide + ATP <=> Adenosyl cobyrinate a,c diamide + Triphosphate (R05220, EC 2.5.1.17). Catalysed by cob(I)alamin adenosyltransferase: PVK74_15900.
* 1-(5'-Phosphoribosyl)-5-amino-4-imidazolecarboxamide <=> 5-Amino-4-imidazolecarboxyamide. 1-(5'-Phosphoribosyl)-5-amino-4-imidazolecarboxamide + Diphosphate <=> 5-Amino-4-imidazolecarboxyamide + 5-Phospho-alpha-D-ribose 1-diphosphate (R04378, EC 2.4.2.7). Catalysed by adenine phosphoribosyltransferase: PVK74_02250, PVK74_21675.
* Hypoxanthine <=> Deoxyinosine. Deoxyinosine + Orthophosphate <=> Hypoxanthine + 2-Deoxy-D-ribose 1-phosphate (R02748, EC 2.4.2.1). Catalysed by purine-nucleoside phosphorylase: deoD.
* IMP <=> Hypoxanthine. IMP + Diphosphate <=> Hypoxanthine + 5-Phospho-alpha-D-ribose 1-diphosphate (R01132, EC 2.4.2.8). Catalysed by hypoxanthine phosphoribosyltransferase: hpt.
* IMP <=> GMP. IMP + Ammonia + NADP+ <=> GMP + NADPH + H+ (R01134, EC 1.7.1.7). Catalysed by GMP reductase: PVK74_25405.
* Dimethylallyl diphosphate <=> tRNA containing 6-isopentenyladenosine. Dimethylallyl diphosphate + tRNA adenine <=> Diphosphate + tRNA containing 6-isopentenyladenosine (R01122, EC 2.5.1.75). Catalysed by tRNA dimethylallyltransferase: miaA (PVK74_28965).
* 3-Methyl-2-oxobutanoic acid <=> L-Valine. L-Valine + H2O + NAD+ <=> 3-Methyl-2-oxobutanoic acid + Ammonia + NADH + H+ (R01434, EC 1.4.1.23). Catalysed by valine dehydrogenase (NAD+): PVK74_22135.
* 3-Methyl-2-oxobutanoic acid <=> [Dihydrolipoyllysine-residue (2-methylpropanoyl)transferase] S-(2-methylpropanoyl)dihydrolipoyllysine. 3-Methyl-2-oxobutanoic acid + Enzyme N6-(lipoyl)lysine <=> [Dihydrolipoyllysine-residue (2-methylpropanoyl)transferase] S-(2-methylpropanoyl)dihydrolipoyllysine + CO2 (R01701, EC 1.2.4.4). Catalysed by 2-oxoisovalerate dehydrogenase E1 component subunit alpha: pdhA, PVK74_15650; 2-oxoisovalerate dehydrogenase E1 component subunit beta: PVK74_07500, PVK74_15655, PVK74_21760; 2-oxoisovalerate dehydrogenase E1 component: PVK74_00755, PVK74_13675.
* 2-Oxobutanoate <=> Propanoyl-CoA. 2-Oxobutanoate + CoA <=> Propanoyl-CoA + Formate (R06987, EC 2.3.1.54). Catalysed by formate C-acetyltransferase: pflB.
* 2-Oxobutanoate <=> 2-(alpha-Hydroxypropyl)thiamine diphosphate. 2-Oxobutanoate + Thiamin diphosphate <=> 2-(alpha-Hydroxypropyl)thiamine diphosphate + CO2 (R10996, EC 1.2.4.4). Catalysed by 2-oxoisovalerate dehydrogenase E1 component subunit alpha: pdhA, PVK74_15650; 2-oxoisovalerate dehydrogenase E1 component subunit beta: PVK74_07500, PVK74_15655, PVK74_21760; 2-oxoisovalerate dehydrogenase E1 component: PVK74_00755, PVK74_13675.
* 2-(alpha-Hydroxypropyl)thiamine diphosphate <=> Enzyme N6-(S-propyldihydrolipoyl)lysine. 2-(alpha-Hydroxypropyl)thiamine diphosphate + Enzyme N6-(lipoyl)lysine <=> Enzyme N6-(S-propyldihydrolipoyl)lysine + Thiamin diphosphate (R10997, EC 1.2.4.4). Catalysed by 2-oxoisovalerate dehydrogenase E1 component subunit alpha: pdhA, PVK74_15650; 2-oxoisovalerate dehydrogenase E1 component subunit beta: PVK74_07500, PVK74_15655, PVK74_21760; 2-oxoisovalerate dehydrogenase E1 component: PVK74_00755, PVK74_13675.
* (S)-3-Methyl-2-oxopentanoic acid <=> [Dihydrolipoyllysine-residue (2-methylpropanoyl)transferase] S-(2-methylbutanoyl)dihydrolipoyllysine. (S)-3-Methyl-2-oxopentanoic acid + Enzyme N6-(lipoyl)lysine <=> [Dihydrolipoyllysine-residue (2-methylpropanoyl)transferase] S-(2-methylbutanoyl)dihydrolipoyllysine + CO2 (R04225, EC 1.2.4.4). Catalysed by 2-oxoisovalerate dehydrogenase E1 component subunit alpha: pdhA, PVK74_15650; 2-oxoisovalerate dehydrogenase E1 component subunit beta: PVK74_07500, PVK74_15655, PVK74_21760; 2-oxoisovalerate dehydrogenase E1 component: PVK74_00755, PVK74_13675.
* (S)-2-Methylbutanoyl-CoA <=> [Dihydrolipoyllysine-residue (2-methylpropanoyl)transferase] S-(2-methylbutanoyl)dihydrolipoyllysine. (S)-2-Methylbutanoyl-CoA + Enzyme N6-(dihydrolipoyl)lysine <=> CoA + [Dihydrolipoyllysine-residue (2-methylpropanoyl)transferase] S-(2-methylbutanoyl)dihydrolipoyllysine (R03174, EC 2.3.1.168). Catalysed by 2-oxoisovalerate dehydrogenase E2 component (dihydrolipoyl transacylase): PVK74_07495, PVK74_15660, PVK74_21755.
* alpha-D-Glucose <=> D-Fructose (R00878, EC 5.3.1.5). Catalysed by xylose isomerase: xylA (PVK74_15500).
* D-Fructose <=> D-Fructose 6-phosphate. ATP + D-Fructose <=> ADP + D-Fructose 6-phosphate (R00760, EC 2.7.1.4). Catalysed by fructokinase: PVK74_11345.
* D-Fructose 1-phosphate <=> Glycerone phosphate. D-Fructose 1-phosphate <=> Glycerone phosphate + D-Glyceraldehyde (R02568, EC 4.1.2.13). Catalysed by fructose-bisphosphate aldolase, class II: fbaA.
* D-Fructose 1-phosphate <=> D-Fructose 1,6-bisphosphate. ATP + D-Fructose 1-phosphate <=> ADP + D-Fructose 1,6-bisphosphate (R13203, EC 2.7.1.56). Catalysed by 1-phosphofructokinase: PVK74_00995.
* alpha-D-Glucose <=> beta-D-Glucose (R01602, EC 5.1.3.3). Catalysed by aldose 1-epimerase: PVK74_23675.
* beta-D-Glucose <=> beta-D-Glucose 6-phosphate. ATP + beta-D-Glucose <=> ADP + beta-D-Glucose 6-phosphate (R01600, EC 2.7.1.2). Catalysed by glucokinase: PVK74_03630, PVK74_11035, PVK74_12860, PVK74_19040, PVK74_27905.
* beta-D-Glucose <=> beta-D-Glucose 6-phosphate. Polyphosphate + beta-D-Glucose <=> Polyphosphate + beta-D-Glucose 6-phosphate (R02187, EC 2.7.1.63). Catalysed by polyphosphate glucokinase: PVK74_18265.
* CTP <=> CMP. CTP + H2O <=> CMP + Diphosphate (R00515, EC 3.6.1.-). Catalysed by nucleoside triphosphate pyrophosphatase: PVK74_25440.
* CMP <=> Cytidine. CMP + H2O <=> Cytidine + Orthophosphate (R00511, EC 3.1.3.5). Catalysed by 5'-nucleotidase: PVK74_19805; 5'-nucleotidase: PVK74_11265; 5'/3'-nucleotidase: PVK74_01000.
* Cytidine <=> Uridine. Cytidine + H2O <=> Uridine + Ammonia (R01878, EC 3.5.4.5). Catalysed by cytidine deaminase: PVK74_01585, PVK74_25145.
* Uracil <=> Pseudouridine 5'-phosphate. Uracil + D-Ribose 5-phosphate <=> Pseudouridine 5'-phosphate + H2O (R01055, EC 4.2.1.70). Catalysed by pseudouridylate synthase: PVK74_29155.
* CDP <=> CMP. ATP + CMP <=> ADP + CDP (R00512, EC 2.7.4.25). Catalysed by CMP/dCMP kinase: PVK74_02490, cmk (PVK74_02895).
* dCTP <=> dUTP. dCTP + H2O <=> dUTP + Ammonia (R02325, EC 3.5.4.13). Catalysed by dCTP deaminase: dcd (PVK74_21575).
* dUDP <=> dUMP. ATP + dUMP <=> ADP + dUDP (R02098, EC 2.7.4.9). Catalysed by dTMP kinase: PVK74_15430, tmk.
* L-Lysine <=> (3S)-3,6-Diaminohexanoate (R00461, EC 5.4.3.2). Catalysed by lysine 2,3-aminomutase: PVK74_05865.
* (3S)-3,6-Diaminohexanoate <=> (3S,5S)-3,5-Diaminohexanoate (R03275, EC 5.4.3.3). Catalysed by beta-lysine 5,6-aminomutase alpha subunit: PVK74_05880; beta-lysine 5,6-aminomutase beta subunit: PVK74_05885.
* (3S,5S)-3,5-Diaminohexanoate <=> (S)-5-Amino-3-oxohexanoic acid. (3S,5S)-3,5-Diaminohexanoate + H2O + NAD+ <=> (S)-5-Amino-3-oxohexanoic acid + Ammonia + NADH + H+ (R03349, EC 1.4.1.11). Catalysed by L-erythro-3,5-diaminohexanoate dehydrogenase: PVK74_05870.
* (S)-5-Amino-3-oxohexanoic acid <=> L-3-Aminobutyryl-CoA. (S)-5-Amino-3-oxohexanoic acid + Acetyl-CoA <=> L-3-Aminobutyryl-CoA + Acetoacetate (R10564, EC 2.3.1.247). Catalysed by 3-keto-5-aminohexanoate cleavage enzyme: PVK74_18660.
* L-3-Aminobutyryl-CoA <=> Crotonoyl-CoA. L-3-Aminobutyryl-CoA <=> Crotonoyl-CoA + Ammonia (R03030, EC 4.3.1.14). Catalysed by 3-aminobutyryl-CoA ammonia-lyase: PVK74_05890.
* D-Proline <=> 1-Pyrroline-2-carboxylate. D-Proline + Oxygen <=> 1-Pyrroline-2-carboxylate + Hydrogen peroxide (R02894, EC 1.4.3.3). Catalysed by D-amino-acid oxidase: PVK74_00910, PVK74_00965.
* D-Lysine <=> (2R,5S)-2,5-Diaminohexanoate (R02852, EC 5.4.3.3). Catalysed by beta-lysine 5,6-aminomutase alpha subunit: PVK74_05880; beta-lysine 5,6-aminomutase beta subunit: PVK74_05885.
* L-Serine <=> Dehydroalanine. L-Serine <=> Dehydroalanine + H2O (R00590, EC 4.3.1.17). Catalysed by L-serine dehydratase: PVK74_23705.
* L-Serine <=> L-Cysteine. L-Serine + Hydrogen sulfide <=> L-Cysteine + H2O (R00891, EC 4.2.1.22). Catalysed by cystathionine beta-synthase: PVK74_25855.
* L-Serine <=> 5,10-Methylenetetrahydromethanopterin. L-Serine + 5,6,7,8-Tetrahydromethanopterin <=> 5,10-Methylenetetrahydromethanopterin + Glycine + H2O (R09099, EC 2.1.2.1). Catalysed by glycine hydroxymethyltransferase: PVK74_07570, PVK74_15975, PVK74_30730.
* D-Glycerate <=> 2-Hydroxy-3-oxopropanoate. D-Glycerate + NAD+ <=> 2-Hydroxy-3-oxopropanoate + NADH + H+ (R01745, EC 1.1.1.60). Catalysed by 2-hydroxy-3-oxopropionate reductase: PVK74_22210.
* D-Glycerate <=> 2-Hydroxy-3-oxopropanoate. D-Glycerate + NADP+ <=> 2-Hydroxy-3-oxopropanoate + NADPH + H+ (R01747, EC 1.1.1.60). Catalysed by 2-hydroxy-3-oxopropionate reductase: PVK74_22210.
* Chitin <=> N-Acetyl-D-glucosamine. Chitin + H2O <=> N-Acetyl-D-glucosamine + Chitin (R01206, EC 3.2.1.14). Catalysed by chitinase: PVK74_12680.
* Chitin <=> Chitobiose. Chitin + H2O <=> Chitobiose + Chitin (R02334, EC 3.2.1.14). Catalysed by chitinase: PVK74_12680.
* Chitobiose <=> N-Acetyl-D-glucosamine. Chitobiose + H2O <=> 2 N-Acetyl-D-glucosamine (R00022, EC 3.2.1.52). Catalysed by beta-N-acetylhexosaminidase: PVK74_01965, PVK74_13760, PVK74_27420; hexosaminidase: PVK74_14325.
* Uroporphyrinogen I <=> Coproporphyrinogen I. Uroporphyrinogen I <=> Coproporphyrinogen I + 4 CO2 (R04972, EC 4.1.1.37). Catalysed by uroporphyrinogen decarboxylase: hemE.
* Protoporphyrin <=> Magnesium protoporphyrin. ATP + Protoporphyrin + Magnesium cation + H2O <=> ADP + Orthophosphate + Magnesium protoporphyrin + 2 H+ (R03877, EC 6.6.1.1). Catalysed by magnesium chelatase subunit I: PVK74_26480.
* Heme <=> Heme O. Heme + H2O + trans,trans-Farnesyl diphosphate <=> Heme O + Diphosphate (R07411, EC 2.5.1.141). Catalysed by heme o synthase: PVK74_11705.
* Heme O <=> Heme A. Heme O + H2O + 2 Acceptor <=> Heme A + 2 Reduced acceptor (R07412, EC 1.17.99.9). Catalysed by heme a synthase: PVK74_11685.
* Heme <=> Biliverdin. Heme + 6 Reduced ferredoxin + 3 Oxygen + 6 H+ <=> Biliverdin + Fe2+ + CO + 6 Oxidized ferredoxin + 3 H2O (R11579, EC 1.14.15.20). Catalysed by heme oxygenase (biliverdin-producing, ferredoxin): PVK74_08480.
* Hydroxyproline <=> L-1-Pyrroline-3-hydroxy-5-carboxylate. Hydroxyproline + NAD+ <=> L-1-Pyrroline-3-hydroxy-5-carboxylate + NADH + H+ (R03291, EC 1.5.1.2). Catalysed by pyrroline-5-carboxylate reductase: proC.
